One subsystem of 936153.3 (emmamglass/PATHGENN), a genome-scale metabolic model of Enterococcus faecalis 62: 4 reactions and 17 genes.
The model file names no subsystems; reactions are grouped by the subsystem or pathway that their identifiers have in BiGG, VMH, KEGG or MetaCyc, so a group may be only a fragment of its pathway.
Identifiers like efl:EF62_2092 are KEGG genes, often of other species, which seem to stand in for this genome's matching genes.

reaction | equation | compartment | EC | gene rule | PMID
ATP:carbamate phosphotransferase | Carbamate + ATP <=> ADP + Carbamoylphosphate | cytosol | 2.7.2.2 | efl:EF62_2092 or efa:EF1717 or efl:EF62_0491 or carc:NY10_818 or efl:EF62_2745 or efl:EF62_1121 or haxi:HAALTHF_04080n or efa:EF0386 | -
ethylnitronate:oxygen 2-oxidoreductase (nitrite-forming) | Ethylnitronate + O2 + H+ + FMNH2 <=> Nitrite + H2O + FMN + Acetaldehyde | cytosol | 1.13.12.16 | abut:Ami103574_14870 or fmo:C4N19_06370 or amij:EQM06_11510 or cdb:CDBH8_1365 | -
ammonium-hydroxide:NADP+ oxidoreductase | 3 NADH + 4 H+ + Nitrite => NH4OH + H2O + 3 NAD | cytosol | 1.7.1.4 | tma:TM0754 or drt:Dret_1495 or eclg:EC036_25610 or hpk:Hprae_0884 | -
reduced ferredoxin:dinitrogen oxidoreductase (ATP-hydrolysing) | N2 + 16 H2O + 16 ATP + 8 Reducedferredoxin <=> H2 + 16 ADP + 16 Phosphate + 2 NH3 + 6 H+ + 8 Oxidizedferredoxin | cytosol | 1.18.6.1 | mig:Metig_1419 | -

Genes: efl:EF62_2092, efa:EF1717, efl:EF62_0491, carc:NY10_818, efl:EF62_2745, efl:EF62_1121, haxi:HAALTHF_04080n, efa:EF0386, abut:Ami103574_14870, fmo:C4N19_06370, amij:EQM06_11510, cdb:CDBH8_1365, tma:TM0754, drt:Dret_1495, eclg:EC036_25610, hpk:Hprae_0884, mig:Metig_1419

Subsystem: Nitrogen metabolism